# Phosphatidylcholine Biosynthesis PC(20:0/16:0) (PW168159)

Organism: Rattus norvegicus
Category: Metabolic
Propagated by homology from PW015437

## Description
Phosphatidylcholines (PC) are a class of phospholipids that incorporate a phosphocholine headgroup into a diacylglycerol backbone. They are the most abundant phospholipid in eukaryotic cell membranes and has both structural and signalling roles. In eukaryotes, there exist two phosphatidylcholine biosynthesis pathways: the Kennedy pathway and the methylation pathway. The Kennedy pathway begins with the direct phosphorylation of free choline into phosphocholine followed by conversion into CDP-choline and subsequently phosphatidylcholine. It is the major synthesis route in animals. The methylation pathway involves the 3 successive methylations of phosphatidylethanolamine to form phosphatidylcholine. The first reaction of the Kennedy pathway involves the cytosol-localized enzyme choline/ethanolamine kinase catalyzing the conversion of choline into phosphocholine. Second, choline-phosphate cytidylyltransferase, localized to the endoplasmic reticulum membrane, catalyzes the conversion of phosphocholine to CDP-choline. Last, choline/ethanolaminephosphotransferase catalyzes phosphatidylcholine biosynthesis from CDP-choline. It requires either magnesium or manganese ions as cofactors. A parallel Kennedy pathway forms phosphatidylethanolamine from ethanolamine - the only difference being a different enzyme, ethanolamine-phosphate cytidylyltransferase, catalyzing the second step. Phosphatidylethanolamine is also synthesized from phosphatidylserine in the mitochondrial membrane by phosphatidylserine decarboxylase. Phosphatidylethanolamine funnels into the methylation pathway in which phosphatidylethanolamine N-methyltransferase (PEMT) then catalyzes three sequential N-methylation steps to convert phosphatidylethanolamine to phosphatidylcholine. PEMT uses S-adenosyl-L-methionine as a methyl donor.

## Reactions among these elements
1. Ethanolamine + Adenosine triphosphate => O-Phosphoethanolamine + Adenosine diphosphate + Hydrogen Ion; enzyme: Choline/ethanolamine kinase (Chka)
2. Cytidine triphosphate + O-Phosphoethanolamine => Pyrophosphate + CDP-ethanolamine; enzyme: Ethanolamine-phosphate cytidylyltransferase (Pcyt2)
3. CDP-ethanolamine + DG(20:0/16:0/0:0) => Cytidine monophosphate + PE(20:0/16:0); enzyme: Choline/ethanolaminephosphotransferase
4. S-Adenosylmethionine + PE(20:0/16:0) => S-Adenosylhomocysteine + PE-NMe(20:0/16:0); enzyme: Phosphatidylethanolamine N-methyltransferase
5. PE-NMe(20:0/16:0) + S-Adenosylmethionine => PE-NMe2(20:0/16:0) + S-Adenosylhomocysteine; enzyme: Phosphatidylethanolamine N-methyltransferase
6. S-Adenosylmethionine + PE-NMe2(20:0/16:0) => S-Adenosylhomocysteine + PC(20:0/16:0); enzyme: Phosphatidylethanolamine N-methyltransferase
7. Choline + Adenosine triphosphate => Phosphorylcholine + Adenosine diphosphate; enzyme: Choline/ethanolamine kinase (Chka)
8. Phosphorylcholine + Cytidine triphosphate + Hydrogen Ion => CDP-Choline + Pyrophosphate; enzyme: Choline-phosphate cytidylyltransferase (Pcyt1a)
9. CDP-Choline + DG(20:0/16:0/0:0) => Cytidine monophosphate + Hydrogen Ion + PC(20:0/16:0); enzyme: Choline/ethanolaminephosphotransferase
10. Phosphorylcholine => CDP-Choline; enzyme: Choline-phosphate cytidylyltransferase A (Pcyt2)
11. PS(20:0/16:0) => PE(20:0/16:0) + Carbon dioxide; enzyme: Phosphatidylserine decarboxylase

## Proteins
Ethanolamine-phosphate cytidylyltransferase (Pcyt2, Q6AZ30); Ethanolamine-phosphate cytidylyltransferase (Pcyt2, O88637); Phosphatidylethanolamine N-methyltransferase (Pemt, Q08388); Phosphatidylethanolamine N-methyltransferase (Pemt, Q5BK89); Choline-phosphate cytidylyltransferase; Choline/ethanolamine kinase; Choline/EthanolaminePhosphoTransferase

## Genes in the diagram
Pcyt1b, Etnk2, Selenoi, Pisd

## Metabolites
Adenosine diphosphate; Adenosine triphosphate; Carbon dioxide; CDP-Choline; CDP-ethanolamine; Choline; Cytidine monophosphate; Cytidine triphosphate; DG(20:0/16:0/0:0); Ethanolamine; Hydrogen Ion; O-Phosphoethanolamine; PC(20:0/16:0); PE(20:0/16:0); PE-NMe(20:0/16:0); PE-NMe2(20:0/16:0); Phosphorylcholine; PS(20:0/16:0); Pyrophosphate; S-Adenosylhomocysteine; S-Adenosylmethionine